One subsystem of AGORA2 Staphylococcus pseudintermedius HKU10 03, a genome-scale metabolic model of Staphylococcus pseudintermedius HKU10 03, version 2.01: 10 reactions and 11 genes.

1. L-alanine dehydrogenase, EC 1.4.1.1
   L-alanine + H2O + NAD+ => H+ + NADH + Ammonium + Pyruvate  (cytosol)
   Genes: 937773.3.1464.peg or 937773.3.2417.peg

2. ala-L[c]:3-oxopropanoate aminotransferase, EC 2.6.1.18
   2-methyl-3-oxopropanoate + L-alanine <=> (S)-3-aminoisobutyric acid + Pyruvate  (cytosol)
   Genes: dat

3. Alanine Racemase, EC 5.1.1.1
   L-alanine <=> D-alanine  (cytosol)
   Genes: 937773.3.1735.peg

4. D-alanine--D-alanine ligase (EC 6.3.2.4)
   2 D-alanine + ATP => ADP + D-Alanyl-D-alanine + H+ + phosphate  (cytosol)

5. D-Aspartate:2-oxoglutarate aminotransferase
   4-hydroxy-2-oxoglutarate(2-) + D-aspartate <=> erythro-4-hydroxy-L-glutamate(1-) + Oxaloacetate  (cytosol)
   Genes: dat

6. Aspartate Transaminase, EC 2.6.1.1
   2-Oxoglutarate + L-aspartate <=> L-glutamate + Oxaloacetate  (cytosol)
   Genes: 937773.3.1686.peg or 937773.3.2316.peg

7. N-Acetyl-L-Aspartate Amidohydrolase, EC 3.5.1.15
   N-acetyl-L-aspartate(2-) + H2O => Acetate + L-aspartate  (cytosol)
   Genes: SPSINT_RS08550

8. Argininosuccinate Synthase, EC 6.3.4.5
   L-aspartate + ATP + L-citrulline => AMP + N(omega)-(L-Arginino)succinate + H+ + Diphosphate  (cytosol)
   Genes: 937773.3.646_23.peg

9. Argininosuccinate Lyase, EC 4.3.2.1
   N(omega)-(L-Arginino)succinate <=> L-arginine + Fumarate  (cytosol)
   Genes: 937773.3.1660_25.peg or 937773.3.645_26.peg

10. L-Asparagine Amidohydrolase / Cyanoamino Acid Metabolism / Nitrogen Metabolism Ec:3.5.1.1 Ec:3.5.1.38
   L-asparagine + H2O => L-aspartate + Ammonium  (cytosol)
   Genes: 937773.3.1178_15.peg

Subsystem: Alanine and aspartate metabolism